ArabidopsisCoreModel (emilpaulitz/PCM): Carotenoid metabolism,
Organism: Arabidopsis thaliana
6 reactions and 5 genes.

1. beta-carotene,reduced ferredoxin [iron-sulfur] cluster:oxygen 3-oxidoreductase (R09747), EC 1.14.15.24
   4 H+ + 2 O2 + 4 Reduced ferredoxin + beta-Carotene -> 2 H2O + 4 Oxidized ferredoxin + Zeaxanthin  (chloroplast)
   Genes: BETA-OHASE 1 [At4g25700] or BETA-OHASE 2 [At5g52570]

2. zeaxanthin,NADH:oxygen oxidoreductase (R10070), EC 1.14.15.21
   4 H+ + 2 O2 + 4 Reduced ferredoxin + Zeaxanthin -> 2 H2O + 4 Oxidized ferredoxin + Violaxanthin  (chloroplast)
   Genes: ABA1 [At5g67030]

3. carotenoid psi-end group lyase (decyclizing); 5.5.1.18 (R06960)
   all-trans-Neurosporene <-> alpha-Zeacarotene  (chloroplast)
   Genes: LUT2 [At5g57030]

4. carotenoid psi-end group lyase (decyclizing); 5.5.1.18 (R07840)
   delta-Carotene <-> epsilon-Carotene  (chloroplast)
   Genes: LUT2 [At5g57030]

5. carotenoid beta-end group lyase (decyclizing); 5.5.1.19 (R04801)
   all-trans-Neurosporene <-> beta-Zeacarotene  (chloroplast)
   Genes: LYC [At3g10230]

6. carotenoid beta-end group lyase (decyclizing); 5.5.1.19 (R07856)
   beta-Zeacarotene <-> 7,8-Dihydro-beta-carotene  (chloroplast)
   Genes: LYC [At3g10230]

Genes: BETA-OHASE 1, BETA-OHASE 2, ABA1, LUT2, LYC